Model Exported from COBRA Toolbox (emilpaulitz/PCM), a genome-scale metabolic model of Arabidopsis thaliana: subsystems with one or two reactions (part 1 of 2)

MetaCyc:L-glutamate biosynthesis V
1. L-glutamate:ferredoxin oxidoreductase (transaminating), EC 1.4.7.1
   alpha-Ketoglutarate, 2-Oxoglutarate + Glutamine + 2 H+, proton + 2 Reduced ferredoxin → 2 Glutamate + 2 Oxidized ferredoxin  (chloroplast)
   Genes: LOC122051435 or LOC122055660 or lcl_NC_055990.1_prot_XP_042468513.1_894 or lcl_NC_055990.1_prot_XP_042468514.1_895 or lcl_NC_055991.1_prot_XP_042473131.1_588 or lcl_NC_056004.1_prot_XP_042440891.1_16 or lcl_NC_056004.1_prot_XP_042440892.1_17 or lcl_NC_056004.1_prot_XP_042440893.1_18 or lcl_NC_056006.1_prot_XP_042448208.1_2050 or lcl_NC_056006.1_prot_XP_042448209.1_2051 or lcl_NC_056006.1_prot_XP_042448210.1_2052 or lcl_NC_056007.1_prot_XP_042448324.1_2119 or lcl_NC_056007.1_prot_XP_042448325.1_2120 or lcl_NC_056007.1_prot_XP_042448327.1_2121

MetaCyc:ammonia assimilation cycle II
1. L-glutamate:ferredoxin oxidoreductase (transaminating), EC 1.4.7.1
   alpha-Ketoglutarate, 2-Oxoglutarate + Glutamine + 2 H+, proton + 2 Reduced ferredoxin → 2 Glutamate + 2 Oxidized ferredoxin  (chloroplast)
   Genes: LOC122051435 or LOC122055660 or lcl_NC_055990.1_prot_XP_042468513.1_894 or lcl_NC_055990.1_prot_XP_042468514.1_895 or lcl_NC_055991.1_prot_XP_042473131.1_588 or lcl_NC_056004.1_prot_XP_042440891.1_16 or lcl_NC_056004.1_prot_XP_042440892.1_17 or lcl_NC_056004.1_prot_XP_042440893.1_18 or lcl_NC_056006.1_prot_XP_042448208.1_2050 or lcl_NC_056006.1_prot_XP_042448209.1_2051 or lcl_NC_056006.1_prot_XP_042448210.1_2052 or lcl_NC_056007.1_prot_XP_042448324.1_2119 or lcl_NC_056007.1_prot_XP_042448325.1_2120 or lcl_NC_056007.1_prot_XP_042448327.1_2121
2. Gln synthetase, EC 6.3.1.2
   Adenosine 5-triphosphate + Ammonia + Glutamate → Adenosine 5-diphosphate + Orthophosphate + Glutamine + H+, proton  (chloroplast)
   Genes: LOC122038192 or lcl_NC_055986.1_prot_XP_042381786.1_3127 or lcl_NC_055987.1_prot_XP_042448338.1_3109 or lcl_NC_055988.1_prot_XP_042456884.1_1509 or lcl_NC_055989.1_prot_XP_042462110.1_1479 or lcl_NC_056000.1_prot_XP_042420361.1_2722 or lcl_NC_056001.1_prot_XP_042428358.1_2650 or lcl_NC_056002.1_prot_XP_042434659.1_2561 or lcl_NC_056002.1_prot_XP_042435758.1_1430 or lcl_NC_056003.1_prot_XP_042439174.1_2740 or lcl_NC_056003.1_prot_XP_042440199.1_1559

MetaCyc:glutamate-glutamine shuttle
1. L-glutamate:ferredoxin oxidoreductase (transaminating), EC 1.4.7.1
   alpha-Ketoglutarate, 2-Oxoglutarate + Glutamine + 2 H+, proton + 2 Reduced ferredoxin → 2 Glutamate + 2 Oxidized ferredoxin  (chloroplast)
   Genes: LOC122051435 or LOC122055660 or lcl_NC_055990.1_prot_XP_042468513.1_894 or lcl_NC_055990.1_prot_XP_042468514.1_895 or lcl_NC_055991.1_prot_XP_042473131.1_588 or lcl_NC_056004.1_prot_XP_042440891.1_16 or lcl_NC_056004.1_prot_XP_042440892.1_17 or lcl_NC_056004.1_prot_XP_042440893.1_18 or lcl_NC_056006.1_prot_XP_042448208.1_2050 or lcl_NC_056006.1_prot_XP_042448209.1_2051 or lcl_NC_056006.1_prot_XP_042448210.1_2052 or lcl_NC_056007.1_prot_XP_042448324.1_2119 or lcl_NC_056007.1_prot_XP_042448325.1_2120 or lcl_NC_056007.1_prot_XP_042448327.1_2121
2. Gln synthetase, EC 6.3.1.2
   Adenosine 5-triphosphate + Ammonia + Glutamate → Adenosine 5-diphosphate + Orthophosphate + Glutamine + H+, proton  (chloroplast)
   Genes: LOC122038192 or lcl_NC_055986.1_prot_XP_042381786.1_3127 or lcl_NC_055987.1_prot_XP_042448338.1_3109 or lcl_NC_055988.1_prot_XP_042456884.1_1509 or lcl_NC_055989.1_prot_XP_042462110.1_1479 or lcl_NC_056000.1_prot_XP_042420361.1_2722 or lcl_NC_056001.1_prot_XP_042428358.1_2650 or lcl_NC_056002.1_prot_XP_042434659.1_2561 or lcl_NC_056002.1_prot_XP_042435758.1_1430 or lcl_NC_056003.1_prot_XP_042439174.1_2740 or lcl_NC_056003.1_prot_XP_042440199.1_1559

MetaCyc:L-glutamate biosynthesis IV
1. L-glutamate:NAD+ oxidoreductase (transaminating), EC 1.4.1.14
   NADH + alpha-Ketoglutarate, 2-Oxoglutarate + Glutamine + H+, proton → NAD+ + 2 Glutamate  (chloroplast)
   Genes: lcl_NC_056004.1_prot_XP_042440891.1_16 or lcl_NC_056004.1_prot_XP_042440892.1_17 or lcl_NC_056004.1_prot_XP_042440893.1_18 or lcl_NC_056006.1_prot_XP_042448208.1_2050 or lcl_NC_056006.1_prot_XP_042448209.1_2051 or lcl_NC_056006.1_prot_XP_042448210.1_2052 or lcl_NC_056007.1_prot_XP_042448324.1_2119 or lcl_NC_056007.1_prot_XP_042448325.1_2120 or lcl_NC_056007.1_prot_XP_042448327.1_2121

MetaCyc:ammonia assimilation cycle I
1. L-glutamate:NAD+ oxidoreductase (transaminating), EC 1.4.1.14
   NADH + alpha-Ketoglutarate, 2-Oxoglutarate + Glutamine + H+, proton → NAD+ + 2 Glutamate  (chloroplast)
   Genes: lcl_NC_056004.1_prot_XP_042440891.1_16 or lcl_NC_056004.1_prot_XP_042440892.1_17 or lcl_NC_056004.1_prot_XP_042440893.1_18 or lcl_NC_056006.1_prot_XP_042448208.1_2050 or lcl_NC_056006.1_prot_XP_042448209.1_2051 or lcl_NC_056006.1_prot_XP_042448210.1_2052 or lcl_NC_056007.1_prot_XP_042448324.1_2119 or lcl_NC_056007.1_prot_XP_042448325.1_2120 or lcl_NC_056007.1_prot_XP_042448327.1_2121
2. Gln synthetase, EC 6.3.1.2
   Adenosine 5-triphosphate + Ammonia + Glutamate → Adenosine 5-diphosphate + Orthophosphate + Glutamine + H+, proton  (chloroplast)
   Genes: LOC122038192 or lcl_NC_055986.1_prot_XP_042381786.1_3127 or lcl_NC_055987.1_prot_XP_042448338.1_3109 or lcl_NC_055988.1_prot_XP_042456884.1_1509 or lcl_NC_055989.1_prot_XP_042462110.1_1479 or lcl_NC_056000.1_prot_XP_042420361.1_2722 or lcl_NC_056001.1_prot_XP_042428358.1_2650 or lcl_NC_056002.1_prot_XP_042434659.1_2561 or lcl_NC_056002.1_prot_XP_042435758.1_1430 or lcl_NC_056003.1_prot_XP_042439174.1_2740 or lcl_NC_056003.1_prot_XP_042440199.1_1559

MetaCyc:glutathione-peroxide redox reactions
1. glutathione:NADP+ oxidoreductase, EC 1.8.1.7
   NADPH + H+, proton + Glutathione disulfide → NADP+ + 2 Glutathione  (chloroplast)
   Genes: LOC121970719 or LOC121975802 or LOC122002171 or LOC122006420
2. glutathione:hydrogen-peroxide oxidoreductase, EC 1.11.1.9
   Hydrogen peroxide + 2 Glutathione → 2 H2O, water + Glutathione disulfide  (chloroplast)
   Genes: GPX7 [At4g31870]
   Note: Imported from aragem model, gpr from Uniprot

MetaCyc:UTP and CTP de novo biosynthesis
1. ATP:UMP phosphotransferase, EC 2.7.4.14, 2.7.4.22
   Adenosine 5-triphosphate + Uridine 5-phosphate ⇌ Adenosine 5-diphosphate + Uridine diphosphate  (chloroplast)
   Genes: AT3G18680 [At3g18680]
2. ATP:UDP phosphotransferase, EC 2.7.4.6
   Adenosine 5-triphosphate + Uridine diphosphate → Adenosine 5-diphosphate + Uridine triphosphate  (chloroplast)
   Genes: LOC122027203 or LOC122029622 or lcl_NC_056004.1_prot_XP_042442050.1_1748

MetaCyc:ethanol degradation II
1. acetaldehyde:NAD+ oxidoreductase, EC 1.2.1.3, 1.2.1.5
   H2O, water + NAD+ + Acetaldehyde → NADH + Acetate + 2 H+, proton  (chloroplast)
   Genes: ALDH3I1 [At4g34240]
   Note: Imported from aragem model, gpr from Uniprot
2. Acetate:CoA ligase (AMP-forming), EC 6.2.1.1
   Adenosine 5-triphosphate + CoA + Acetate → Diphosphate, Pyrophosphate + Adenosine 5-monophosphate + [FA0705] CoA 2:0 [Acetyl coenzyme A]  (chloroplast)
   Genes: LOC122020106 or LOC122023872 or lcl_NC_055990.1_prot_XP_042470398.1_3252 or lcl_NC_055991.1_prot_XP_042373767.1_3481 or lcl_NC_056002.1_prot_XP_042435180.1_2757 or lcl_NC_056003.1_prot_XP_042438213.1_725 or lcl_NC_056003.1_prot_XP_042439903.1_2984

MetaCyc:L-glutamine degradation I
1. L-glutamine amidohydrolase, EC 1.4.7.1, 2.6.1.85, 6.3.4.2, 6.3.5.5
   H2O, water + Glutamine → Ammonia + Glutamate  (chloroplast)
   Genes: lcl_NC_055990.1_prot_XP_042468513.1_894 or lcl_NC_055990.1_prot_XP_042468514.1_895 or lcl_NC_055991.1_prot_XP_042473131.1_588 or lcl_NC_056004.1_prot_XP_042440891.1_16 or lcl_NC_056004.1_prot_XP_042440892.1_17 or lcl_NC_056004.1_prot_XP_042440893.1_18 or lcl_NC_056006.1_prot_XP_042448208.1_2050 or lcl_NC_056006.1_prot_XP_042448209.1_2051 or lcl_NC_056006.1_prot_XP_042448210.1_2052 or lcl_NC_056007.1_prot_XP_042448324.1_2119 or lcl_NC_056007.1_prot_XP_042448325.1_2120 or lcl_NC_056007.1_prot_XP_042448327.1_2121

MetaCyc:L-alanine biosynthesis II
1. L-alanine:2-oxoglutarate aminotransferase, EC 2.6.1.2
   alpha-Ketoglutarate, 2-Oxoglutarate + L-Alanine ⇌ Pyruvate + Glutamate  (chloroplast)
   Genes: lcl_NC_055988.1_prot_XP_042456839.1_1453 or lcl_NC_055989.1_prot_XP_042462060.1_1412 or lcl_NC_055998.1_prot_XP_042413086.1_2697 or lcl_NC_055998.1_prot_XP_042413087.1_2698 or lcl_NC_055999.1_prot_XP_042417758.1_2759

MetaCyc:L-alanine degradation II (to D-lactate)
1. L-alanine:2-oxoglutarate aminotransferase, EC 2.6.1.2
   alpha-Ketoglutarate, 2-Oxoglutarate + L-Alanine ⇌ Pyruvate + Glutamate  (chloroplast)
   Genes: lcl_NC_055988.1_prot_XP_042456839.1_1453 or lcl_NC_055989.1_prot_XP_042462060.1_1412 or lcl_NC_055998.1_prot_XP_042413086.1_2697 or lcl_NC_055998.1_prot_XP_042413087.1_2698 or lcl_NC_055999.1_prot_XP_042417758.1_2759
2. L-glutamate:NAD+ oxidoreductase (deaminating), EC 1.4.1.14, 1.4.1.2, 1.4.1.3
   H2O, water + NAD+ + Glutamate ⇌ NADH + Ammonia + alpha-Ketoglutarate, 2-Oxoglutarate + H+, proton  (chloroplast)
   Genes: GLT1 [At5g53460]
   Note: Imported from aragem model, gpr from Uniprot

MetaCyc:L-alanine degradation III
1. L-alanine:2-oxoglutarate aminotransferase, EC 2.6.1.2
   alpha-Ketoglutarate, 2-Oxoglutarate + L-Alanine ⇌ Pyruvate + Glutamate  (chloroplast)
   Genes: lcl_NC_055988.1_prot_XP_042456839.1_1453 or lcl_NC_055989.1_prot_XP_042462060.1_1412 or lcl_NC_055998.1_prot_XP_042413086.1_2697 or lcl_NC_055998.1_prot_XP_042413087.1_2698 or lcl_NC_055999.1_prot_XP_042417758.1_2759

MetaCyc:superoxide radicals degradation
1. superoxide:superoxide oxidoreductase, EC 1.15.1.1
   2 H+, proton + 2 Superoxide ⇌ O2, oxygen + Hydrogen peroxide  (chloroplast)
   Genes: LOC121969586 or LOC121974722 or LOC122018737 or LOC122022391 or lcl_NC_055990.1_prot_XP_042471371.1_4328 or lcl_NC_055990.1_prot_XP_042471372.1_4329 or lcl_NC_055992.1_prot_XP_042375692.1_818 or lcl_NC_055992.1_prot_XP_042375693.1_819 or lcl_NC_055993.1_prot_XP_042381836.1_770 or lcl_NC_055993.1_prot_XP_042381837.1_771
2. hydrogen-peroxide:hydrogen-peroxide oxidoreductase, EC 1.11.1.21, 1.11.1.6
   2 Hydrogen peroxide → 2 H2O, water + O2, oxygen  (chloroplast)
   Note: Imported from aragem model, gpr from Uniprot

MetaCyc:malate-oxaloacetate shuttle I
1. (S)-malate:NAD+ oxidoreductase, EC 1.1.1.37
   NAD+ + Malate ⇌ NADH + Oxaloacetate + H+, proton  (chloroplast)
   Genes: LOC121992668 or LOC121996628 or LOC122022755 or LOC122042397 or LOC122046908 or lcl_NC_055989.1_prot_XP_042463794.1_3419 or lcl_NC_055989.1_prot_XP_042463795.1_3420 or lcl_NC_055989.1_prot_XP_042463796.1_3421 or lcl_NC_055989.1_prot_XP_042463797.1_3422 or lcl_NC_055997.1_prot_XP_042406582.1_1833 or lcl_NC_055997.1_prot_XP_042406583.1_1834

MetaCyc:malate-oxaloacetate shuttle II
1. (S)-malate:NAD+ oxidoreductase, EC 1.1.1.37
   NAD+ + Malate ⇌ NADH + Oxaloacetate + H+, proton  (chloroplast)
   Genes: LOC121992668 or LOC121996628 or LOC122022755 or LOC122042397 or LOC122046908 or lcl_NC_055989.1_prot_XP_042463794.1_3419 or lcl_NC_055989.1_prot_XP_042463795.1_3420 or lcl_NC_055989.1_prot_XP_042463796.1_3421 or lcl_NC_055989.1_prot_XP_042463797.1_3422 or lcl_NC_055997.1_prot_XP_042406582.1_1833 or lcl_NC_055997.1_prot_XP_042406583.1_1834
2. (S)-malate:NADP+ oxidoreductase, EC 1.1.1.82
   NADP+ + Malate ⇌ NADPH + Oxaloacetate + H+, proton  (chloroplast)
   Genes: lcl_NC_055994.1_prot_XP_042388999.1_1652 or lcl_NC_055995.1_prot_XP_042393729.1_1775

MetaCyc:L-aspartate biosynthesis
1. L-Aspartate:2-oxoglutarate aminotransferase, EC 2.6.1.1
   alpha-Ketoglutarate, 2-Oxoglutarate + Aspartate ⇌ Glutamate + Oxaloacetate  (chloroplast)
   Genes: LOC121971164 or LOC121976504 or LOC122031878 or LOC122034202 or lcl_NC_056007.1_prot_XP_042449277.1_1696 or lcl_NC_056007.1_prot_XP_042449278.1_1695

MetaCyc:L-aspartate degradation I
1. L-Aspartate:2-oxoglutarate aminotransferase, EC 2.6.1.1
   alpha-Ketoglutarate, 2-Oxoglutarate + Aspartate ⇌ Glutamate + Oxaloacetate  (chloroplast)
   Genes: LOC121971164 or LOC121976504 or LOC122031878 or LOC122034202 or lcl_NC_056007.1_prot_XP_042449277.1_1696 or lcl_NC_056007.1_prot_XP_042449278.1_1695

MetaCyc:L-homoserine biosynthesis
1. ATP:L-aspartate 4-phosphotransferase, EC 2.7.2.4
   Adenosine 5-triphosphate + Aspartate → Adenosine 5-diphosphate + Aspartyl-4-phosphate  (chloroplast)
   Genes: LOC122053324 or lcl_NC_055990.1_prot_XP_042468403.1_776
2. L-Aspartate-4-semialdehyde:NADP+ oxidoreductase (phosphorylating), EC 1.2.1.11
   NADP+ + Orthophosphate + Aspartate 4-semialdehyde ⇌ NADPH + H+, proton + Aspartyl-4-phosphate  (chloroplast)
   Genes: LOC122020492 or LOC122024274

MetaCyc:CMP phosphorylation
1. ATP:CMP phosphotransferase, EC 2.7.4.14, 2.7.4.25
   Adenosine 5-triphosphate + Cytidine 5-monophosphate ⇌ Adenosine 5-diphosphate + CDP  (chloroplast)
   Genes: A0A699GDF5
   Note: Imported from aragem model, gpr from Uniprot
2. ATP:CDP phosphotransferase, EC 2.7.4.6
   Adenosine 5-triphosphate + CDP → Adenosine 5-diphosphate + Cytidine triphosphate  (chloroplast)
   Genes: LOC122027203 or LOC122029622 or lcl_NC_056004.1_prot_XP_042442050.1_1748

MetaCyc:L-phenylalanine degradation III
1. L-Phenylalanine:2-oxoglutarate aminotransferase, EC 2.6.1.1, 2.6.1.9
   alpha-Ketoglutarate, 2-Oxoglutarate + Phenylalanine ⇌ Glutamate + Phenylpyruvate  (chloroplast)
   Genes: lcl_NC_056007.1_prot_XP_042449277.1_1696 or lcl_NC_056007.1_prot_XP_042449278.1_1695

MetaCyc:glycerol-3-phosphate shuttle
1. sn-Glycerol-3-phosphate:NAD+ 2-oxidoreductase, EC 1.1.1.8
   NADH + H+, proton + Dihydroxyacetone phosphate → NAD+ + sn-Glycerol 3-phosphate  (chloroplast)
   Genes: LOC121969214 or LOC121974329 or lcl_NC_055992.1_prot_XP_042375110.1_143 or lcl_NC_055993.1_prot_XP_042381271.1_93

MetaCyc:glutathione biosynthesis
1. L-glutamate:L-cysteine gamma-ligase (ADP-forming), EC 6.3.2.2
   Adenosine 5-triphosphate + Glutamate + Cysteine → Adenosine 5-diphosphate + Orthophosphate + gamma-L-Glutamyl-L-cysteine  (chloroplast)
   Genes: LOC122019803 or LOC122023656 or lcl_NC_056002.1_prot_XP_042433268.1_3431 or lcl_NC_056003.1_prot_XP_042437831.1_3632
2. gamma-L-glutamyl-L-cysteine:glycine ligase (ADP-forming), EC 6.3.2.3
   Adenosine 5-triphosphate + Glycine + gamma-L-Glutamyl-L-cysteine → Adenosine 5-diphosphate + Orthophosphate + Glutathione + 2 H+, proton  (chloroplast)
   Genes: GSH2 [At5g27380]
   Note: Imported from aragem model, gpr from Uniprot

MetaCyc:L-cysteine biosynthesis I
1. O3-acetyl-L-serine:hydrogen-sulfide 2-amino-2-carboxyethyltransferase;, EC 2.5.1.47
   Hydrosulfide + O-Acetyl-L-serine → Acetate + Cysteine  (chloroplast)
   Genes: LOC121972064 or LOC122002360 or LOC122006615 or LOC122008220 or LOC122014505 or LOC122051235 or lcl_NC_055998.1_prot_XP_042413436.1_3107 or lcl_NC_055999.1_prot_XP_042418116.1_3199 or lcl_NC_056000.1_prot_XP_042419802.1_2114 or lcl_NC_056001.1_prot_XP_042426674.1_2033

MetaCyc:beta-alanine biosynthesis II
1. Propanoate:CoA ligase (AMP-forming), EC 6.2.1.1
   Adenosine 5-triphosphate + CoA + 4 H+, proton + Propanoate → Diphosphate, Pyrophosphate + Adenosine 5-monophosphate + Propanoyl-CoA  (chloroplast)
   Genes: LOC122020106 or LOC122023872 or lcl_NC_055990.1_prot_XP_042470398.1_3252 or lcl_NC_055991.1_prot_XP_042373767.1_3481 or lcl_NC_056002.1_prot_XP_042435180.1_2757 or lcl_NC_056003.1_prot_XP_042438213.1_725 or lcl_NC_056003.1_prot_XP_042439903.1_2984

MetaCyc:L-leucine degradation I
1. L-Leucine:2-oxoglutarate aminotransferase, EC 2.6.1.42
   alpha-Ketoglutarate, 2-Oxoglutarate + L-Leucine ⇌ Glutamate + 4-Methyl-2-oxopentanoate  (chloroplast)
   Genes: LOC122046256

MetaCyc:mevalonate pathway I (eukaryotes and bacteria)
1. isopentenyl-diphosphate Delta3-Delta2-isomerase, EC 5.3.3.2
   [PR0101] Isopentenyl_diphosphate ⇌ Dimethylallyl_diphosphate  (chloroplast)
   Genes: lcl_NC_055988.1_prot_XP_042456863.1_1482 or lcl_NC_055989.1_prot_XP_042462088.1_1449 or lcl_NC_055992.1_prot_XP_042375600.1_696 or lcl_NC_055993.1_prot_XP_042381746.1_642

MetaCyc:adenosine deoxyribonucleotides de novo biosynthesis I
1. ATP:dADP phosphotransferase, EC 2.7.4.6
   Adenosine 5-triphosphate + dADP → Adenosine 5-diphosphate + dATP  (chloroplast)
   Genes: LOC122027203 or LOC122029622 or lcl_NC_056004.1_prot_XP_042442050.1_1748

MetaCyc:purine deoxyribonucleosides salvage
1. ATP:dADP phosphotransferase, EC 2.7.4.6
   Adenosine 5-triphosphate + dADP → Adenosine 5-diphosphate + dATP  (chloroplast)
   Genes: LOC122027203 or LOC122029622 or lcl_NC_056004.1_prot_XP_042442050.1_1748
2. ATP:dGDP phosphotransferase, EC 2.7.4.6
   Adenosine 5-triphosphate + H+, proton + dGDP → Adenosine 5-diphosphate + dGTP  (chloroplast)
   Genes: NDPK3 [At4g11010] or NDPK2 [At5g63310] or AT4G23900 [At4g23900]

MetaCyc:photosynthesis light reactions I (plastocyanin)
1. Ferredoxin:NADP+ oxidoreductase, EC 1.18.1.2
   NADP+ + H+, proton + 2 Reduced ferredoxin ⇌ NADPH + 2 Oxidized ferredoxin  (chloroplast)
   Genes: FNR2 [At1g20020] and lcl_NC_056003.1_prot_XP_042440412.1_273

MetaCyc:L-valine degradation I
1. L-Valine:2-oxoglutarate aminotransferase, EC 2.6.1.42
   alpha-Ketoglutarate, 2-Oxoglutarate + L-Valine ⇌ Glutamate + 3-Methyl-2-oxobutanoate  (chloroplast)
   Genes: LOC122046256

MetaCyc:L-phenylalanine biosynthesis III (cytosolic, plants)
1. prephenate hydro-lyase (decarboxylating; phenylpyruvate-forming), EC 4.2.1.91, 4.2.1.51
   H+, proton + Prephenate ⇌ H2O, water + CO2, carbon dioxide + Phenylpyruvate  (chloroplast)
   Genes: lcl_NC_055988.1_prot_XP_042457632.1_2378 or lcl_NC_055989.1_prot_XP_042462983.1_2425

MetaCyc:L-citrulline degradation
1. ATP:carbamate phosphotransferase, EC 6.3.5.5
   Adenosine 5-triphosphate + Carbamate ⇌ Adenosine 5-diphosphate + H+, proton + Carbamoyl phosphate  (chloroplast)
   Genes: lcl_NC_055991.1_prot_XP_042473484.1_958
2. Carbamoyl-phosphate:L-ornithine carbamoyltransferase, EC 2.1.3.3
   L-Ornithine + Carbamoyl phosphate ⇌ Orthophosphate + L-Citrulline  (chloroplast)
   Genes: LOC121992927 or LOC121996922 or LOC122018747 or LOC122022622

MetaCyc:UMP biosynthesis I
1. CBP synthase, EC 6.3.5.5
   H2O, water + 2 Adenosine 5-triphosphate + Glutamine + Bicarbonate → 2 Adenosine 5-diphosphate + Orthophosphate + Glutamate + 2 H+, proton + Carbamoyl phosphate  (chloroplast)
   Genes: lcl_NC_055991.1_prot_XP_042473484.1_958 and CARA [At3g27740]
2. carbamoyl-phosphate:L-aspartate carbamoyltransferase, EC 2.1.3.2
   Aspartate + Carbamoyl phosphate → Orthophosphate + H+, proton + N-Carbamoyl-L-aspartate  (chloroplast)
   Genes: lcl_NC_055992.1_prot_XP_042376058.1_1290 or lcl_NC_055993.1_prot_XP_042382207.1_1238

MetaCyc:L-threonine biosynthesis
1. H-Ser kinase, EC 2.7.1.39
   Adenosine 5-triphosphate + Homoserine → Adenosine 5-diphosphate + H+, proton + O-Phosphohomoserine  (chloroplast)
   Genes: LOC122019911 or LOC122023926 or LOC122043209
2. O-phospho-L-homoserine phosphate-lyase (adding water;L-threonine-forming), EC 4.2.3.1
   H2O, water + O-Phosphohomoserine → Orthophosphate + L-Threonine  (chloroplast)

Fatty acid metabolism
1. malonyl-CoA:[acyl-carrier-protein] S-malonyltransferase, EC 2.3.1.39, 2.3.1.85, 2.3.1.86, 2.3.1.-
   [FA0705] CoA 3:1;O2 [Malonyl-Coenzyme A] + holo-[acyl-carrier-protein] ⇌ CoA + Malonyl-acyl-carrier-protein  (chloroplast)

MetaCyc:3-dehydroquinate biosynthesis I
1. Phosphoenolpyruvate:D-erythrose-4-phosphate C-(1-carboxyvinyl)transferase (phosphate hydrolysing, 2-carboxy-2-oxoethyl-forming), EC 2.5.1.54
   H2O, water + Phosphoenolpyruvate + Erythrose 4-phosphate ⇌ Orthophosphate + 3-Deoxy-D-arabino-heptulosonate-7-phosphate  (chloroplast)
   Genes: LOC121981653 or LOC121985516 or LOC122001679 or LOC122005142 or LOC122005975 or LOC122009745 or LOC122014950 or lcl_NC_055994.1_prot_XP_042390205.1_3068 or lcl_NC_055995.1_prot_XP_042394950.1_3182 or lcl_NC_055999.1_prot_XP_042416001.1_526 or lcl_NC_056000.1_prot_XP_042421959.1_4561 or lcl_NC_056001.1_prot_XP_042427447.1_4381
2. 2-Dehydro-3-deoxy-D-arabino-heptonate 7-phosphate phosphate-lyase (cyclyzing), EC 4.2.3.4
   3-Deoxy-D-arabino-heptulosonate-7-phosphate → Orthophosphate + 3-Dehydroquinate  (chloroplast)
   Genes: LOC122042653 or LOC122047159

MetaCyc:L-isoleucine degradation I
1. L-Isoleucine:2-oxoglutarate aminotransferase, EC 2.6.1.42
   alpha-Ketoglutarate, 2-Oxoglutarate + H+, proton + L-Isoleucine ⇌ Glutamate + (S)-3-Methyl-2-oxopentanoic acid  (chloroplast)
   Genes: LOC122046256

MetaCyc:UDP-N-acetyl-D-glucosamine biosynthesis II
1. alpha-D-Glucose 6-phosphate ketol-isomerase, EC 5.3.1.9
   alpha-D-Glucose 6-phosphate ⇌ D-Fructose 6-phosphate  (chloroplast)
   Genes: LOC122000855 or LOC122005146 or LOC122019580 or lcl_NC_055986.1_prot_XP_042468059.1_937 or lcl_NC_055987.1_prot_XP_042432972.1_904 or lcl_NC_055998.1_prot_XP_042411261.1_462 or lcl_NC_055998.1_prot_XP_042411262.1_463 or lcl_NC_055998.1_prot_XP_042411263.1_464 or lcl_NC_055998.1_prot_XP_042411264.1_465 or lcl_NC_055999.1_prot_XP_042416006.1_532 or lcl_NC_055999.1_prot_XP_042416007.1_533 or lcl_NC_055999.1_prot_XP_042416008.1_534 or lcl_NC_055999.1_prot_XP_042416009.1_535 or lcl_NC_055999.1_prot_XP_042416010.1_536

MetaCyc:sucrose degradation III (sucrose invertase)
1. alpha-D-Glucose 6-phosphate ketol-isomerase, EC 5.3.1.9
   alpha-D-Glucose 6-phosphate ⇌ D-Fructose 6-phosphate  (chloroplast)
   Genes: LOC122000855 or LOC122005146 or LOC122019580 or lcl_NC_055986.1_prot_XP_042468059.1_937 or lcl_NC_055987.1_prot_XP_042432972.1_904 or lcl_NC_055998.1_prot_XP_042411261.1_462 or lcl_NC_055998.1_prot_XP_042411262.1_463 or lcl_NC_055998.1_prot_XP_042411263.1_464 or lcl_NC_055998.1_prot_XP_042411264.1_465 or lcl_NC_055999.1_prot_XP_042416006.1_532 or lcl_NC_055999.1_prot_XP_042416007.1_533 or lcl_NC_055999.1_prot_XP_042416008.1_534 or lcl_NC_055999.1_prot_XP_042416009.1_535 or lcl_NC_055999.1_prot_XP_042416010.1_536

MetaCyc:gallate biosynthesis
1. 3-dehydroquinate hydro-lyase, EC 4.2.1.10
   3-Dehydroquinate ⇌ H2O, water + 3-Dehydroshikimate  (chloroplast)

MetaCyc:L-proline biosynthesis I (from L-glutamate)
1. (spontaneous)
   L-glutamic ⇌ H2O, water + H+, proton + (S)-1-pyrroline-5-carboxylate  (chloroplast)

MetaCyc:L-proline biosynthesis III (from L-ornithine)
1. (spontaneous)
   L-glutamic ⇌ H2O, water + H+, proton + (S)-1-pyrroline-5-carboxylate  (chloroplast)
2. L-ornithine:2-oxo-acid aminotransferase, EC 2.6.1.13
   alpha-Ketoglutarate, 2-Oxoglutarate + L-Ornithine + H+, proton ⇌ Glutamate + L-glutamic  (chloroplast)
   Genes: GRMZM2G119583_T02.CDS or GRMZM2G119583_T01.CDS or GRMZM2G005973_T01.CDS
   Note: Evidence and GPR from Uniprot or BRENDA

MetaCyc:L-proline degradation I
1. (spontaneous)
   L-glutamic ⇌ H2O, water + H+, proton + (S)-1-pyrroline-5-carboxylate  (chloroplast)

MetaCyc:seleno-amino acid biosynthesis (plants)
1. O3-Acetyl-L-serine acetate-lyase (adding hydrogen sulfide), EC 2.5.1.47
   O-Acetyl-L-serine + Hydrogen selenide → Acetate + H+, proton + L-Selenocysteine  (chloroplast)
   Genes: LOC121972064 or LOC122002360 or LOC122006615 or LOC122008220 or LOC122014505 or LOC122051235 or lcl_NC_055998.1_prot_XP_042413436.1_3107 or lcl_NC_055999.1_prot_XP_042418116.1_3199 or lcl_NC_056000.1_prot_XP_042419802.1_2114 or lcl_NC_056001.1_prot_XP_042426674.1_2033
2. selenocystathionine L-homocysteine-lyase (deaminating), EC 4.4.1.13
   H2O, water + L-Selenocystathionine → Ammonia + Pyruvate + Selenohomocysteine  (chloroplast)
   Genes: CBL [At3g57050]

MetaCyc:beta-carotene biosynthesis
1. carotenoid beta-end group lyase (decyclizing), EC 5.5.1.19
   Lycopene → gamma-carotene  (chloroplast)
   Genes: lcl_NC_055992.1_prot_XP_042377850.1_3383 or lcl_NC_055992.1_prot_XP_042377851.1_3384 or lcl_NC_055993.1_prot_XP_042384936.1_4309 or lcl_NC_055993.1_prot_XP_042384937.1_4310 or lcl_NC_055993.1_prot_XP_042384940.1_4312 or lcl_NC_055993.1_prot_XP_042384941.1_4313
2. carotenoid beta-end group lyase (decyclizing), EC 5.5.1.19
   gamma-carotene → beta-Carotene  (chloroplast)
   Genes: lcl_NC_055992.1_prot_XP_042377850.1_3383 or lcl_NC_055992.1_prot_XP_042377851.1_3384 or lcl_NC_055993.1_prot_XP_042384936.1_4309 or lcl_NC_055993.1_prot_XP_042384937.1_4310 or lcl_NC_055993.1_prot_XP_042384940.1_4312 or lcl_NC_055993.1_prot_XP_042384941.1_4313

MetaCyc:violaxanthin, antheraxanthin and zeaxanthin interconversion
1. zeaxanthin,NADH:oxygen oxidoreductase, EC 1.14.15.21
   O2, oxygen + 2 H+, proton + 2 Reduced ferredoxin + Zeaxanthin → H2O, water + 2 Oxidized ferredoxin + Antheraxanthin  (chloroplast)
   Genes: LOC121967695 or LOC122052937
2. zeaxanthin,NADH:oxygen oxidoreductase, EC 1.14.15.21
   O2, oxygen + 2 H+, proton + 2 Reduced ferredoxin + Antheraxanthin → H2O, water + 2 Oxidized ferredoxin + Violaxanthin  (chloroplast)
   Genes: LOC121967695 or LOC122052937

MetaCyc:neoxanthin biosynthesis
1. violaxanthin-neoxanthin isomerase (epoxide-opening), EC 5.3.99.9
   Violaxanthin ⇌ neoxanthin  (chloroplast)
2. rxn04758, EC 1.14.15.24
   neoxanthin ⇌ 9'-cis-Neoxanthin  (chloroplast)
   Genes: lcl_NC_055992.1_prot_XP_042375786.1_944 or lcl_NC_055993.1_prot_XP_042381942.1_906 or lcl_NC_055993.1_prot_XP_042382618.1_1725 or lcl_NC_056000.1_prot_XP_042419610.1_1919 or lcl_NC_056001.1_prot_XP_042429464.1_1844

MetaCyc:abscisic acid biosynthesis
1. 9'-cis-Neoxanthin:9-cis-epoxycarotenoid dioxygenase, EC 1.13.11.51
   O2, oxygen + 9'-cis-Neoxanthin ⇌ Xanthoxin + C25-Allenic-apo-aldehyde  (chloroplast)
   Genes: LOC121980983 or LOC121989601 or LOC121992914

MetaCyc:zeaxanthin biosynthesis
1. beta-carotene,reduced ferredoxin [iron-sulfur] cluster:oxygen 3-oxidoreductase, EC 1.14.15.24
   O2, oxygen + 2 H+, proton + 2 Reduced ferredoxin + beta-Carotene → H2O, water + 2 Oxidized ferredoxin + beta-Cryptoxanthin  (chloroplast)
   Genes: lcl_NC_055992.1_prot_XP_042375786.1_944 or lcl_NC_055993.1_prot_XP_042381942.1_906 or lcl_NC_055993.1_prot_XP_042382618.1_1725 or lcl_NC_056000.1_prot_XP_042419610.1_1919 or lcl_NC_056001.1_prot_XP_042429464.1_1844
2. beta-cryptoxanthin,reduced ferredoxin [iron-sulfur] cluster:oxygen 3-oxidoreductase, EC 1.14.15.24
   O2, oxygen + 2 H+, proton + 2 Reduced ferredoxin + beta-Cryptoxanthin → H2O, water + 2 Oxidized ferredoxin + Zeaxanthin  (chloroplast)
   Genes: lcl_NC_055992.1_prot_XP_042375786.1_944 or lcl_NC_055993.1_prot_XP_042381942.1_906 or lcl_NC_055993.1_prot_XP_042382618.1_1725 or lcl_NC_056000.1_prot_XP_042419610.1_1919 or lcl_NC_056001.1_prot_XP_042429464.1_1844

MetaCyc:GDP-alpha-D-glucose biosynthesis
1. Phosphoglucomutase, EC 5.4.2.2
   beta-D-glucose 6-phosphate ⇌ Glucose 1-phosphate  (chloroplast)
   Genes: LOC122007892 or LOC122007905 or lcl_NC_055998.1_prot_XP_042413317.1_2969 or lcl_NC_055999.1_prot_XP_042418003.1_3064 or lcl_NC_056000.1_prot_XP_042419361.1_1701 or lcl_NC_056000.1_prot_XP_042419378.1_1705 or lcl_NC_056001.1_prot_XP_042426646.1_1618
2. alpha-D-glucose 1,6-phosphomutase, EC 5.4.2.2
   2 H+, proton + Glucose 1-phosphate ⇌ D-Glucose 6-phosphate  (chloroplast)
   Genes: LOC122007892 or LOC122007905 or lcl_NC_056000.1_prot_XP_042419361.1_1701 or lcl_NC_056000.1_prot_XP_042419378.1_1705 or lcl_NC_056001.1_prot_XP_042426646.1_1618

MetaCyc:UDP-alpha-D-glucose biosynthesis
1. Phosphoglucomutase, EC 5.4.2.2
   beta-D-glucose 6-phosphate ⇌ Glucose 1-phosphate  (chloroplast)
   Genes: LOC122007892 or LOC122007905 or lcl_NC_055998.1_prot_XP_042413317.1_2969 or lcl_NC_055999.1_prot_XP_042418003.1_3064 or lcl_NC_056000.1_prot_XP_042419361.1_1701 or lcl_NC_056000.1_prot_XP_042419378.1_1705 or lcl_NC_056001.1_prot_XP_042426646.1_1618
2. alpha-D-glucose 1,6-phosphomutase, EC 5.4.2.2
   2 H+, proton + Glucose 1-phosphate ⇌ D-Glucose 6-phosphate  (chloroplast)
   Genes: LOC122007892 or LOC122007905 or lcl_NC_056000.1_prot_XP_042419361.1_1701 or lcl_NC_056000.1_prot_XP_042419378.1_1705 or lcl_NC_056001.1_prot_XP_042426646.1_1618

MetaCyc:dTDP-beta-L-rhamnose biosynthesis
1. Phosphoglucomutase, EC 5.4.2.2
   beta-D-glucose 6-phosphate ⇌ Glucose 1-phosphate  (chloroplast)
   Genes: LOC122007892 or LOC122007905 or lcl_NC_055998.1_prot_XP_042413317.1_2969 or lcl_NC_055999.1_prot_XP_042418003.1_3064 or lcl_NC_056000.1_prot_XP_042419361.1_1701 or lcl_NC_056000.1_prot_XP_042419378.1_1705 or lcl_NC_056001.1_prot_XP_042426646.1_1618
2. alpha-D-glucose 1,6-phosphomutase, EC 5.4.2.2
   2 H+, proton + Glucose 1-phosphate ⇌ D-Glucose 6-phosphate  (chloroplast)
   Genes: LOC122007892 or LOC122007905 or lcl_NC_056000.1_prot_XP_042419361.1_1701 or lcl_NC_056000.1_prot_XP_042419378.1_1705 or lcl_NC_056001.1_prot_XP_042426646.1_1618

MetaCyc:ascorbate glutathione cycle
1. L-ascorbate peroxidase, EC 1.11.1.11
   Hydrogen peroxide + 2 Ascorbate → 2 H2O, water + 2 Monodehydroascorbate  (chloroplast)
   Genes: LOC122052343 or lcl_NC_055998.1_prot_XP_042411519.1_758 or lcl_NC_055999.1_prot_XP_042416241.1_824 or lcl_NC_056002.1_prot_XP_042435047.1_650 or lcl_NC_056003.1_prot_XP_042438953.1_791

MetaCyc:CO2 fixation into oxaloacetate (anaplerotic)
1. carbonate hydro-lyase (carbon-dioxide-forming), EC 4.2.1.1
   H+, proton + Bicarbonate ⇌ H2O, water + CO2, carbon dioxide  (chloroplast)
   Genes: LOC121968535 or LOC122002612 or LOC122006855 or LOC122052548

MetaCyc:cyanate degradation
1. carbonate hydro-lyase (carbon-dioxide-forming), EC 4.2.1.1
   H+, proton + Bicarbonate ⇌ H2O, water + CO2, carbon dioxide  (chloroplast)
   Genes: LOC121968535 or LOC122002612 or LOC122006855 or LOC122052548

MetaCyc:sulfate activation for sulfonation
1. ATP sulfurylase, EC 2.7.7.4
   Adenosine 5-triphosphate + Sulfate + H+, proton → Diphosphate, Pyrophosphate + Adenosine 5-phosphosulfate  (chloroplast)
   Genes: LOC121982334 or LOC121986218 or LOC121992911 or LOC121996908 or LOC122042808 or LOC122047324 or lcl_NC_055988.1_prot_XP_042459055.1_4138 or lcl_NC_055989.1_prot_XP_042464444.1_4195 or lcl_NC_055994.1_prot_XP_042391284.1_4275 or lcl_NC_055995.1_prot_XP_042396013.1_4341 or lcl_NC_055996.1_prot_XP_042403481.1_2391 or lcl_NC_055997.1_prot_XP_042406996.1_2329
2. ATP:adenylylsulfate 3'-phosphotransferase, EC 2.7.1.25
   Adenosine 5-triphosphate + 3 H+, proton + Adenosine 5-phosphosulfate → Adenosine 5-diphosphate + 3'-Phosphoadenylyl sulfate  (chloroplast)
   Genes: APK [At2g14750] or APK4 [At5g67520] or AKN2 [At4g39940]
   Note: Imported from aragem model, gpr from Uniprot

UMP synthesis
1. CBP synthase, EC 6.3.5.5
   H2O, water + 2 Adenosine 5-triphosphate + Glutamine + Bicarbonate → 2 Adenosine 5-diphosphate + Orthophosphate + Glutamate + 2 H+, proton + Carbamoyl phosphate  (chloroplast)
   Genes: lcl_NC_055991.1_prot_XP_042473484.1_958 and CARA [At3g27740]

MetaCyc:L-glutamine biosynthesis I
1. Gln synthetase, EC 6.3.1.2
   Adenosine 5-triphosphate + Ammonia + Glutamate → Adenosine 5-diphosphate + Orthophosphate + Glutamine + H+, proton  (chloroplast)
   Genes: LOC122038192 or lcl_NC_055986.1_prot_XP_042381786.1_3127 or lcl_NC_055987.1_prot_XP_042448338.1_3109 or lcl_NC_055988.1_prot_XP_042456884.1_1509 or lcl_NC_055989.1_prot_XP_042462110.1_1479 or lcl_NC_056000.1_prot_XP_042420361.1_2722 or lcl_NC_056001.1_prot_XP_042428358.1_2650 or lcl_NC_056002.1_prot_XP_042434659.1_2561 or lcl_NC_056002.1_prot_XP_042435758.1_1430 or lcl_NC_056003.1_prot_XP_042439174.1_2740 or lcl_NC_056003.1_prot_XP_042440199.1_1559

glutamine synthesis
1. Gln synthetase, EC 6.3.1.2
   Adenosine 5-triphosphate + Ammonia + Glutamate → Adenosine 5-diphosphate + Orthophosphate + Glutamine + H+, proton  (chloroplast)
   Genes: LOC122038192 or lcl_NC_055986.1_prot_XP_042381786.1_3127 or lcl_NC_055987.1_prot_XP_042448338.1_3109 or lcl_NC_055988.1_prot_XP_042456884.1_1509 or lcl_NC_055989.1_prot_XP_042462110.1_1479 or lcl_NC_056000.1_prot_XP_042420361.1_2722 or lcl_NC_056001.1_prot_XP_042428358.1_2650 or lcl_NC_056002.1_prot_XP_042434659.1_2561 or lcl_NC_056002.1_prot_XP_042435758.1_1430 or lcl_NC_056003.1_prot_XP_042439174.1_2740 or lcl_NC_056003.1_prot_XP_042440199.1_1559

THF recycling
1. For dehydrogenase, EC 1.2.1.2
   NADH + CO2, carbon dioxide ⇌ NAD+ + Formate  (chloroplast)
   Genes: lcl_NC_055988.1_prot_XP_042455259.1_2644 or lcl_NC_055988.1_prot_XP_042457830.1_2648 or lcl_NC_055996.1_prot_XP_042403522.1_2441 or lcl_NC_055997.1_prot_XP_042407042.1_2379
2. For-THF ligase, EC 6.3.4.3
   Adenosine 5-triphosphate + Formate + 5,6,7,8-Tetrahydrofolate → Adenosine 5-diphosphate + Orthophosphate + 10-Formyltetrahydrofolate  (chloroplast)
   Genes: lcl_NC_055988.1_prot_XP_042458428.1_3371 or lcl_NC_055989.1_prot_XP_042463788.1_3411 or lcl_NC_055996.1_prot_XP_042401600.1_52 or lcl_NC_055997.1_prot_XP_042405213.1_51

MetaCyc:nitrate reduction II (assimilatory)
1. Fd-NO2 reductase, EC 1.7.7.1
   8 H+, proton + Nitrite + 6 Reduced ferredoxin → 2 H2O, water + Ammonia + 6 Oxidized ferredoxin  (chloroplast)
   Genes: LOC121971545 or LOC121976112

nitrate assimilation
1. Fd-NO2 reductase, EC 1.7.7.1
   8 H+, proton + Nitrite + 6 Reduced ferredoxin → 2 H2O, water + Ammonia + 6 Oxidized ferredoxin  (chloroplast)
   Genes: LOC121971545 or LOC121976112

pyrophosphate recycling
1. inorganic PPiase, EC 3.6.1.1
   H2O, water + Diphosphate, Pyrophosphate → 2 Orthophosphate + H+, proton  (chloroplast)
   Genes: LOC122002054 or lcl_NC_055992.1_prot_XP_042377349.1_2797 or lcl_NC_055993.1_prot_XP_042383407.1_2613 or lcl_NC_055998.1_prot_XP_042413021.1_2632 or lcl_NC_055999.1_prot_XP_042417704.1_2702

NAD synthesis
1. Quinolinate synthase, EC 2.5.1.72
   Dihydroxyacetone phosphate + iminoaspartate → 2 H2O, water + Orthophosphate + H+, proton + quinolinate  (chloroplast)
2. quinolinic acid phosphoribosyltransferase, EC 2.4.2.19
   2 H+, proton + 5-Phosphoribosyl 1-pyrophosphate + quinolinate → CO2, carbon dioxide + Diphosphate, Pyrophosphate + Nicotinic acid ribonucleotide  (chloroplast)

PRPP synthesis
1. R5P diphosphokinase, EC 2.7.6.1
   Adenosine 5-triphosphate + D-Ribose 5-phosphate → Adenosine 5-monophosphate + H+, proton + 5-Phosphoribosyl 1-pyrophosphate  (chloroplast)
   Genes: LOC122021434 or LOC122022607 or LOC122053413 or lcl_NC_055990.1_prot_XP_042471392.1_4356 or lcl_NC_055996.1_prot_XP_042398566.1_3941 or lcl_NC_055997.1_prot_XP_042408445.1_3948 or lcl_NC_055998.1_prot_XP_042411992.1_1356 or lcl_NC_055999.1_prot_XP_042416695.1_1415 or lcl_NC_056002.1_prot_XP_042435486.1_3459 or lcl_NC_056003.1_prot_XP_042436572.1_3642

pyruvate decarboxylation
1. Pyr dehydrogenase, EC 1.2.4.1
   (R)-N6-lipoyl-L-lysyl-[protein] + 2-(alpha-Hydroxyethyl)thiamine diphosphate → ThPP, Thiamine pyrophosphate + (R)-N6-(S8-acetyldihydrolipoyl)-L-lysine residue  (chloroplast)
   Genes: LOC121967251 or LOC121981816 or LOC122010131 or LOC122052464 or lcl_NC_055990.1_prot_XP_042469930.1_2707 or lcl_NC_055991.1_prot_XP_042373289.1_2947 or lcl_NC_055994.1_prot_XP_042389139.1_1813 or lcl_NC_056000.1_prot_XP_042422494.1_5226

MetaCyc:UDP-alpha-D-galactose biosynthesis
1. UDPG epimerase, EC 5.1.3.2
   UDP-Glucose ⇌ UDP-alpha-D-galactose  (chloroplast)
   Genes: LOC122052561

UDP-galactose synthesis
1. UDPG epimerase, EC 5.1.3.2
   UDP-Glucose ⇌ UDP-alpha-D-galactose  (chloroplast)
   Genes: LOC122052561

lysophosphatidic acid synthesis, chloroplast
1. glycerol 3-phosphate acyltransferase, EC 2.3.1.15
   sn-Glycerol 3-phosphate [chloroplast] + [FA0706] 16:0-acp [Hexadecanoyl-[acyl-carrier-protein]] [chloroplast] → holo-[acyl-carrier-protein] [chloroplast] + [GP1005] LPA(16:0/0:0) [chloroplastMembrane]
   Genes: LOC121981317 or LOC121985187
   Evidence: PMID 16774646
2. glycerol 3-phosphate acyltransferase, EC 2.3.1.15
   sn-Glycerol 3-phosphate [chloroplast] + [FA0706] 18:1(9Z)-acp [Oleoyl-(acyl-carrier-protein)] [chloroplast] → holo-[acyl-carrier-protein] [chloroplast] + [GP1005] LPA(18:1(9Z)/0:0), prokaryotic [chloroplastMembrane]
   Genes: LOC121981317 or LOC121985187
   Evidence: PMID 16774646

phosphatidic acid synthesis, chloroplast
1. 1-acyl-sn-glycerol-3-phosphate acyltransferase, EC 2.3.1.n4
   [FA0706] 16:0-acp [Hexadecanoyl-[acyl-carrier-protein]] [chloroplast] + [GP1005] LPA(16:0/0:0) [chloroplastMembrane] → holo-[acyl-carrier-protein] [chloroplast] + [GP1001] PA(16:0/16:0) [chloroplastMembrane]
   Evidence: PMID 15169931
2. 1-acyl-sn-glycerol-3-phosphate acyltransferase, EC 2.3.1.n4
   [FA0706] 16:0-acp [Hexadecanoyl-[acyl-carrier-protein]] [chloroplast] + [GP1005] LPA(18:1(9Z)/0:0), prokaryotic [chloroplastMembrane] → holo-[acyl-carrier-protein] [chloroplast] + [GP1001] PA(18:1(9Z)/16:0), prokaryotic [chloroplastMembrane]
   Evidence: PMID 15169931

CDP-diacylglycerol synthesis, chloroplast
1. CDP-diacylglycerol synthase, EC 2.7.7.41
   Cytidine triphosphate [chloroplast] + H+, proton [chloroplast] + [GP1001] PA(18:1(9Z)/16:0), prokaryotic [chloroplastMembrane] → Diphosphate, Pyrophosphate [chloroplast] + [GP1301] CDP-DG(18:1(9Z)/16:0), prokaryotic [chloroplastMembrane]

phosphatidylglycerophosphate synthesis, chloroplast
1. phosphatidylglycerol-phosphate synthase, EC 2.7.8.5
   sn-Glycerol 3-phosphate [chloroplast] + [GP1301] CDP-DG(18:1(9Z)/16:0), prokaryotic [chloroplastMembrane] → Cytidine 5-monophosphate [chloroplast] + H+, proton [chloroplast] + [GP0501] PGP(18:1(9Z)/16:0), prokaryotic [chloroplastMembrane]

sulfolipid synthesis, prokaryotic pathway
1. omega-6 fatty acid desaturase, chloroplastic, EC 1.14.19.23
   O2, oxygen [chloroplast] + 2 H+, proton [chloroplast] + 2 Reduced ferredoxin [chloroplast] + [GL0501] SQDG(18:1(9Z)/16:0), prokaryotic [chloroplastMembrane] → 2 H2O, water [chloroplast] + 2 Oxidized ferredoxin [chloroplast] + [GL0501] SQDG(18:2(9Z,12Z)/16:0), prokaryotic [chloroplastMembrane]
   Genes: LOC121981666 or LOC121985531
2. sn-2 acyl-lipid omega-3 desaturase, chloroplastic, EC 1.14.19.35
   O2, oxygen [chloroplast] + 2 H+, proton [chloroplast] + 2 Reduced ferredoxin [chloroplast] + [GL0501] SQDG(18:2(9Z,12Z)/16:0), prokaryotic [chloroplastMembrane] → 2 H2O, water [chloroplast] + 2 Oxidized ferredoxin [chloroplast] + [GL0501] SQDG(18:3(9Z,12Z,15Z)/16:0), prokaryotic [chloroplastMembrane]
   Genes: LOC122000948
   Evidence: PMID 15545277